A KEGG organism pathway
Organism: Sphingopyxis sp. 113P3 (Prokaryotes > Bacteria > Alphaproteobacteria > Sphingopyxis)
Projected from a reference pathway through KEGG orthologs, so not all of it need apply to this organism.

Reactions
- Propenoyl-CoA <=> 3-Hydroxypropionyl-CoA. 3-Hydroxypropionyl-CoA <=> Propenoyl-CoA + H2O (R03045, EC 4.2.1.17). Catalysed by enoyl-CoA hydratase: LH20_18700.
- 3-Oxopropanoate => Acetyl-CoA. 3-Oxopropanoate + CoA + NAD+ <=> Acetyl-CoA + CO2 + NADH + H+ (R00705, EC 1.2.1.18, 1.2.1.27). Catalysed by malonate-semialdehyde dehydrogenase (acetylating) / methylmalonate-semialdehyde dehydrogenase: LH20_10725, LH20_18730.
- 3-Oxopropanoate => Acetyl-CoA. 3-Oxopropanoate + CoA + NADP+ <=> Acetyl-CoA + CO2 + NADPH + H+ (R00706, EC 1.2.1.18). Catalysed by malonate-semialdehyde dehydrogenase (acetylating) / methylmalonate-semialdehyde dehydrogenase: LH20_10725, LH20_18730.
- 3-Oxopropanoate <=> beta-Alanine. L-Alanine + 3-Oxopropanoate <=> Pyruvate + beta-Alanine (R00907, EC 2.6.1.18). Catalysed by beta-alanine--pyruvate transaminase: LH20_10440.
- beta-Alanine <=> 3-Oxopropanoate. beta-Alanine + 2-Oxoglutarate <=> 3-Oxopropanoate + L-Glutamate (R00908, EC 2.6.1.19). Catalysed by 4-aminobutyrate aminotransferase / (S)-3-amino-2-methylpropionate transaminase / 5-aminovalerate transaminase: LH20_10775, LH20_14680.
- beta-Alanine => Pantothenate. ATP + (R)-Pantoate + beta-Alanine <=> AMP + Diphosphate + Pantothenate (R02473, EC 6.3.2.1). Catalysed by pantoate--beta-alanine ligase: LH20_21280.
- 3-Aminopropanal => beta-Alanine. 3-Aminopropanal + NAD+ + H2O <=> beta-Alanine + NADH + H+ (R00904, EC 1.2.1.3). Catalysed by aldehyde dehydrogenase (NAD+): LH20_13080, LH20_16385, LH20_19520.
- 4-Aminobutyraldehyde => 4-Aminobutanoate. 4-Aminobutyraldehyde + NAD+ + H2O <=> 4-Aminobutanoate + NADH + H+ (R02549, EC 1.2.1.3). Catalysed by aldehyde dehydrogenase (NAD+): LH20_13080, LH20_16385, LH20_19520.

Name of this pathway: beta-Alanine metabolism - Sphingopyxis sp. 113P3
KEGG pathway sphp00410
Class: Metabolism > Metabolism of other amino acids
